AGORA2 Streptococcus anginosus SK52: Vitamin A metabolism
Organism: Streptococcus anginosus SK52
4 reactions and 7 genes.

1. Retinol Dehydrogenase (All-Trans), EC 1.1.1.1, 1.1.1.105
   NAD+ + All-trans-Retinol <=> H+ + NADH + All-trans-Retinal  (cytosol)
   Genes: B6C93_RS05725 or B6C93_RS08810 or B6C93_RS05720
   Rhea 21287; KEGG R02124; MetaNetX MNXR103439

2. Retinol Isomerase (11-Cis), EC 5.2.1.7
   All-trans-Retinol <=> 11-cis-retinol  (cytosol)
   Genes: EL079_RS07450 or tpiA
   MetaNetX MNXR104002

3. Long-Chain-Alcohol O-Fatty-Acyltransferase, EC 2.3.1.75, 2.3.1.76, 2.3.1.135
   Palmitoyl-CoA (n-C16:0CoA) + 11-cis-retinol <=> 11-Cis-Retinyl-Palmitate + CoA  (cytosol)
   Genes: pta or B6C93_RS03915
   KEGG R08381

4. Acyl-CoA:retinol O-acyltransferase
   Acyl coenzyme A + All-trans-Retinol <=> Retinyl Ester + CoA + H+  (cytosol)
   Genes: B6C93_RS03915 or pta

Genes: pta, B6C93_RS03915, B6C93_RS05725, B6C93_RS08810, B6C93_RS05720, EL079_RS07450, tpiA